iYL1228 strain model KP9721: Transport, Inner Membrane
Organism: Klebsiella pneumoniae strain KP9721
89 reactions and 93 genes.

- 1,3-Propanediol [periplasm] <=> 1,3-Propanediol [cytosol]. 1,3-propanediol transporter (facilitated diffusion, periplasm), no gene assigned.
- 2,3-diaminopropionate [periplasm] + H+ [periplasm] => 2,3-diaminopropionate [cytosol] + H+ [cytosol]. 2,3-diaminopropionate transport in via proton symport, no gene assigned.
- Adenine [periplasm] + H+ [periplasm] <=> Adenine [cytosol] + H+ [cytosol]. Adenine transport via proton symport (reversible) (periplasm), encoded by yicE [KPN_04013].
- Cytosine [periplasm] + H+ [periplasm] => Cytosine [cytosol] + H+ [cytosol]. Cytosine transport in via proton symport (periplasm), encoded by KPN_00633.
- ATP C10H12N5O13P3 [cytosol] + D-Cysteine [periplasm] + H2O [cytosol] => ADP C10H12N5O10P2 [cytosol] + D-Cysteine [cytosol] + H+ [cytosol] + Phosphate [cytosol]. D-cysteine uptake via ABC system (periplasm), no gene assigned.
- Dihydroxyacetone [periplasm] <=> Dihydroxyacetone [cytosol]. Dihydroxyacetone transport via facilitated diffusion (periplasm), no gene assigned.
- Guanine [periplasm] + H+ [periplasm] => Guanine [cytosol] + H+ [cytosol]. Guanine transport in via proton symport (periplasm), encoded by yicE [KPN_04013].
- H+ [periplasm] + S-Methyl-L-methionine [periplasm] => H+ [cytosol] + S-Methyl-L-methionine [cytosol]. S-methylmethionine permease (periplasm), encoded by mmuP [KPN_00309].
- D-Mannitol [periplasm] + Phosphoenolpyruvate [cytosol] => D-Mannitol 1-phosphate [cytosol] + Pyruvate [cytosol]. Mannitol transport via PEP:Pyr PTS (periplasm), encoded by ptsI [KPN_02763] and mtlA [KPN_03942] and ptsH [KPN_02762].
- H+ [periplasm] + Manganese [periplasm] => H+ [cytosol] + Manganese [cytosol]. Manganese (Mn+2) transport in via proton symport (periplasm), encoded by mntH [KPN_02743].
- ATP C10H12N5O13P3 [cytosol] + H2O [cytosol] + Methanesulfonate [periplasm] => ADP C10H12N5O10P2 [cytosol] + H+ [cytosol] + Methanesulfonate [cytosol] + Phosphate [cytosol]. Methanesulfonate transport via ABC system (periplasm), encoded by ssuA [KPN_00972] and ssuC [KPN_00970] and ssuB [KPN_00969].
- Nitrous oxide [periplasm] <=> Nitrous oxide [cytosol]. Nitrious oxide transport (diffusion), encoded by KPN_SPONT.
- Nicotinate [periplasm] => Nicotinate [cytosol]. Nicotinic acid uptake (periplasm), no gene assigned.
- NMN C11H14N2O8P [periplasm] => NMN C11H14N2O8P [cytosol]. NMN permease (periplasm), encoded by pnuC [KPN_00755].
- Nitric oxide [periplasm] <=> Nitric oxide [cytosol]. NO transport (diffusion), encoded by KPN_SPONT.
- ATP C10H12N5O13P3 [cytosol] + H2O [cytosol] + Ornithine [periplasm] => ADP C10H12N5O10P2 [cytosol] + H+ [cytosol] + Ornithine [cytosol] + Phosphate [cytosol]. Ornithine transport via ABC system (periplasm) (EC 3.6.3.21), encoded by argT [KPN_02700] and hisQ [KPN_02698] and hisM [KPN_02697] and hisP [KPN_02696].
- 2 H+ [periplasm] + Orotate C5H3N2O4 [periplasm] => 2 H+ [cytosol] + Orotate C5H3N2O4 [cytosol]. Orotate transport via proton symport (2 H) (periplasm), encoded by dctA [KPN_03878].
- ATP C10H12N5O13P3 [cytosol] + H2O [cytosol] + 1,2-didodecanoyl-sn-glycerol 3-phosphate [cytosol] => ADP C10H12N5O10P2 [cytosol] + H+ [cytosol] + 1,2-didodecanoyl-sn-glycerol 3-phosphate [periplasm] + Phosphate [cytosol]. Phosphatidate transport via ABC system (n-C12:0, periplasm), encoded by msbA [KPN_00941].
- ATP C10H12N5O13P3 [cytosol] + H2O [cytosol] + 1,2-ditetradecanoyl-sn-glycerol 3-phosphate [cytosol] => ADP C10H12N5O10P2 [cytosol] + H+ [cytosol] + 1,2-ditetradecanoyl-sn-glycerol 3-phosphate [periplasm] + Phosphate [cytosol]. Phosphatidate transport via ABC system (n-C14:0, periplasm), encoded by msbA [KPN_00941].
- ATP C10H12N5O13P3 [cytosol] + H2O [cytosol] + 1,2-ditetradec-7-enoyl-sn-glycerol 3-phosphate [cytosol] => ADP C10H12N5O10P2 [cytosol] + H+ [cytosol] + 1,2-ditetradec-7-enoyl-sn-glycerol 3-phosphate [periplasm] + Phosphate [cytosol]. Phosphatidate transport via ABC system (n-C14:1, periplasm), encoded by msbA [KPN_00941].
- ATP C10H12N5O13P3 [cytosol] + H2O [cytosol] + 1,2-dihexadecanoyl-sn-glycerol 3-phosphate [cytosol] => ADP C10H12N5O10P2 [cytosol] + H+ [cytosol] + 1,2-dihexadecanoyl-sn-glycerol 3-phosphate [periplasm] + Phosphate [cytosol]. Phosphatidate transport via ABC system (n-C16:0, periplasm), encoded by msbA [KPN_00941].
- ATP C10H12N5O13P3 [cytosol] + H2O [cytosol] + 1,2-dihexadec-9-enoyl-sn-glycerol 3-phosphate [cytosol] => ADP C10H12N5O10P2 [cytosol] + H+ [cytosol] + 1,2-dihexadec-9-enoyl-sn-glycerol 3-phosphate [periplasm] + Phosphate [cytosol]. Phosphatidate transport via ABC system (n-C16:1, periplasm), encoded by msbA [KPN_00941].
- ATP C10H12N5O13P3 [cytosol] + H2O [cytosol] + 1,2-dioctadecanoyl-sn-glycerol 3-phosphate [cytosol] => ADP C10H12N5O10P2 [cytosol] + H+ [cytosol] + 1,2-dioctadecanoyl-sn-glycerol 3-phosphate [periplasm] + Phosphate [cytosol]. Phosphatidate transport via ABC system (n-C18:0, periplasm), encoded by msbA [KPN_00941].
- ATP C10H12N5O13P3 [cytosol] + H2O [cytosol] + 1,2-dioctadec-11-enoyl-sn-glycerol 3-phosphate [cytosol] => ADP C10H12N5O10P2 [cytosol] + H+ [cytosol] + 1,2-dioctadec-11-enoyl-sn-glycerol 3-phosphate [periplasm] + Phosphate [cytosol]. Phosphatidate transport via ABC system (n-C18:1, periplasm), encoded by msbA [KPN_00941].
- ATP C10H12N5O13P3 [cytosol] + H2O [cytosol] + Phosphatidylethanolamine (didodecanoyl, n-C12:0) [cytosol] => ADP C10H12N5O10P2 [cytosol] + H+ [cytosol] + Phosphatidylethanolamine (didodecanoyl, n-C12:0) [periplasm] + Phosphate [cytosol]. Phosphatidylethanolamine transport via ABC system (n-C12:0, periplasm), encoded by msbA [KPN_00941].
- ATP C10H12N5O13P3 [cytosol] + H2O [cytosol] + Phosphatidylethanolamine (ditetradecanoyl, n-C14:0) [cytosol] => ADP C10H12N5O10P2 [cytosol] + H+ [cytosol] + Phosphatidylethanolamine (ditetradecanoyl, n-C14:0) [periplasm] + Phosphate [cytosol]. Phosphatidylethanolamine transport via ABC system (n-C14:0, periplasm), encoded by msbA [KPN_00941].
- ATP C10H12N5O13P3 [cytosol] + H2O [cytosol] + Phosphatidylethanolamine (ditetradec-7-enoyl, n-C14:1) [cytosol] => ADP C10H12N5O10P2 [cytosol] + H+ [cytosol] + Phosphatidylethanolamine (ditetradec-7-enoyl, n-C14:1) [periplasm] + Phosphate [cytosol]. Phosphatidylethanolamine transport via ABC system (n-C14:1, periplasm), encoded by msbA [KPN_00941].
- ATP C10H12N5O13P3 [cytosol] + H2O [cytosol] + Phosphatidylethanolamine (dihexadecanoyl, n-C16:0) [cytosol] => ADP C10H12N5O10P2 [cytosol] + H+ [cytosol] + Phosphatidylethanolamine (dihexadecanoyl, n-C16:0) [periplasm] + Phosphate [cytosol]. Phosphatidylethanolamine transport via ABC system (n-C16:0, periplasm), encoded by msbA [KPN_00941].
- ATP C10H12N5O13P3 [cytosol] + H2O [cytosol] + Phosphatidylethanolamine (dihexadec-9enoyl, n-C16:1) [cytosol] => ADP C10H12N5O10P2 [cytosol] + H+ [cytosol] + Phosphatidylethanolamine (dihexadec-9enoyl, n-C16:1) [periplasm] + Phosphate [cytosol]. Phosphatidylethanolamine transport via ABC system (n-C16:1, periplasm), encoded by msbA [KPN_00941].
- ATP C10H12N5O13P3 [cytosol] + H2O [cytosol] + Phosphatidylethanolamine (dioctadecanoyl, n-C18:0) [cytosol] => ADP C10H12N5O10P2 [cytosol] + H+ [cytosol] + Phosphatidylethanolamine (dioctadecanoyl, n-C18:0) [periplasm] + Phosphate [cytosol]. Phosphatidylethanolamine transport via ABC system (n-C18:0, periplasm), encoded by msbA [KPN_00941].
- ATP C10H12N5O13P3 [cytosol] + H2O [cytosol] + Phosphatidylethanolamine (dioctadec-11-enoyl, n-C18:1) [cytosol] => ADP C10H12N5O10P2 [cytosol] + H+ [cytosol] + Phosphatidylethanolamine (dioctadec-11-enoyl, n-C18:1) [periplasm] + Phosphate [cytosol]. Phosphatidylethanolamine transport via ABC system (n-C18:1, periplasm), encoded by msbA [KPN_00941].
- ATP C10H12N5O13P3 [cytosol] + H2O [cytosol] + Phosphatidylglycerol (didodecanoyl, n-C12:0) [cytosol] => ADP C10H12N5O10P2 [cytosol] + H+ [cytosol] + Phosphatidylglycerol (didodecanoyl, n-C12:0) [periplasm] + Phosphate [cytosol]. Phosphatidylglycerol transport via ABC system (n-C12:0, periplasm), encoded by msbA [KPN_00941].
- ATP C10H12N5O13P3 [cytosol] + H2O [cytosol] + Phosphatidylglycerol (ditetradecanoyl, n-C14:0) [cytosol] => ADP C10H12N5O10P2 [cytosol] + H+ [cytosol] + Phosphatidylglycerol (ditetradecanoyl, n-C14:0) [periplasm] + Phosphate [cytosol]. Phosphatidylglycerol transport via ABC system (n-C14:0, periplasm), encoded by msbA [KPN_00941].
- ATP C10H12N5O13P3 [cytosol] + H2O [cytosol] + Phosphatidylglycerol (ditetradec-7-enoyl, n-C14:1) [cytosol] => ADP C10H12N5O10P2 [cytosol] + H+ [cytosol] + Phosphatidylglycerol (ditetradec-7-enoyl, n-C14:1) [periplasm] + Phosphate [cytosol]. Phosphatidylglycerol transport via ABC system (n-C14:1, periplasm), encoded by msbA [KPN_00941].
- ATP C10H12N5O13P3 [cytosol] + H2O [cytosol] + Phosphatidylglycerol (dihexadecanoyl, n-C16:0) [cytosol] => ADP C10H12N5O10P2 [cytosol] + H+ [cytosol] + Phosphatidylglycerol (dihexadecanoyl, n-C16:0) [periplasm] + Phosphate [cytosol]. Phosphatidylglycerol transport via ABC system (n-C16:0, periplasm), encoded by msbA [KPN_00941].
- ATP C10H12N5O13P3 [cytosol] + H2O [cytosol] + Phosphatidylglycerol (dihexadec-9-enoyl, n-C16:1) [cytosol] => ADP C10H12N5O10P2 [cytosol] + H+ [cytosol] + Phosphatidylglycerol (dihexadec-9-enoyl, n-C16:1) [periplasm] + Phosphate [cytosol]. Phosphatidylglycerol transport via ABC system (n-C16:1, periplasm), encoded by msbA [KPN_00941].
- ATP C10H12N5O13P3 [cytosol] + H2O [cytosol] + Phosphatidylglycerol (dioctadecanoyl, n-C18:0) [cytosol] => ADP C10H12N5O10P2 [cytosol] + H+ [cytosol] + Phosphatidylglycerol (dioctadecanoyl, n-C18:0) [periplasm] + Phosphate [cytosol]. Phosphatidylglycerol transport via ABC system (n-C18:0, periplasm), encoded by msbA [KPN_00941].
- ATP C10H12N5O13P3 [cytosol] + H2O [cytosol] + Phosphatidylglycerol (dioctadec-11-enoyl, n-C18:1) [cytosol] => ADP C10H12N5O10P2 [cytosol] + H+ [cytosol] + Phosphatidylglycerol (dioctadec-11-enoyl, n-C18:1) [periplasm] + Phosphate [cytosol]. Phosphatidylglycerol transport via ABC system (n-C18:1, periplasm), encoded by msbA [KPN_00941].
- ATP C10H12N5O13P3 [cytosol] + H2O [cytosol] + Phosphatidylglycerophosphate (didodecanoyl, n-C12:0) [cytosol] => ADP C10H12N5O10P2 [cytosol] + H+ [cytosol] + Phosphatidylglycerophosphate (didodecanoyl, n-C12:0) [periplasm] + Phosphate [cytosol]. Phosphatidylglycerophosphate transport via ABC system (n-C12:0, periplasm), encoded by msbA [KPN_00941].
- ATP C10H12N5O13P3 [cytosol] + H2O [cytosol] + Phosphatidylglycerophosphate (ditetradecanoyl, n-C14:0) [cytosol] => ADP C10H12N5O10P2 [cytosol] + H+ [cytosol] + Phosphatidylglycerophosphate (ditetradecanoyl, n-C14:0) [periplasm] + Phosphate [cytosol]. Phosphatidylglycerophosphate transport via ABC system (n-C14:0, periplasm), encoded by msbA [KPN_00941].
- ATP C10H12N5O13P3 [cytosol] + H2O [cytosol] + Phosphatidylglycerophosphate (ditetradec-7-enoyl, n-C14:1) [cytosol] => ADP C10H12N5O10P2 [cytosol] + H+ [cytosol] + Phosphatidylglycerophosphate (ditetradec-7-enoyl, n-C14:1) [periplasm] + Phosphate [cytosol]. Phosphatidylglycerophosphate transport via ABC system (n-C14:1, periplasm), encoded by msbA [KPN_00941].
- ATP C10H12N5O13P3 [cytosol] + H2O [cytosol] + Phosphatidylglycerophosphate (dihexadecanoyl, n-C16:0) [cytosol] => ADP C10H12N5O10P2 [cytosol] + H+ [cytosol] + Phosphatidylglycerophosphate (dihexadecanoyl, n-C16:0) [periplasm] + Phosphate [cytosol]. Phosphatidylglycerophosphate transport via ABC system (n-C16:0, periplasm), encoded by msbA [KPN_00941].
- ATP C10H12N5O13P3 [cytosol] + H2O [cytosol] + Phosphatidylglycerophosphate (dihexadec-9-enoyl, n-C16:1) [cytosol] => ADP C10H12N5O10P2 [cytosol] + H+ [cytosol] + Phosphatidylglycerophosphate (dihexadec-9-enoyl, n-C16:1) [periplasm] + Phosphate [cytosol]. Phosphatidylglycerophosphate transport via ABC system (n-C16:1, periplasm), encoded by msbA [KPN_00941].
- ATP C10H12N5O13P3 [cytosol] + H2O [cytosol] + Phosphatidylglycerophosphate (dioctadecanoyl, n-C18:0) [cytosol] => ADP C10H12N5O10P2 [cytosol] + H+ [cytosol] + Phosphatidylglycerophosphate (dioctadecanoyl, n-C18:0) [periplasm] + Phosphate [cytosol]. Phosphatidylglycerophosphate transport via ABC system (n-C18:0, periplasm), encoded by msbA [KPN_00941].
- ATP C10H12N5O13P3 [cytosol] + H2O [cytosol] + Phosphatidylglycerophosphate (dioctadec-11-enoyl, n-C18:1) [cytosol] => ADP C10H12N5O10P2 [cytosol] + H+ [cytosol] + Phosphatidylglycerophosphate (dioctadec-11-enoyl, n-C18:1) [periplasm] + Phosphate [cytosol]. Phosphatidylglycerophosphate transport via ABC system (n-C18:1, periplasm), encoded by msbA [KPN_00941].
- ATP C10H12N5O13P3 [cytosol] + H2O [cytosol] + Protoheme C34H30FeN4O4 [cytosol] => ADP C10H12N5O10P2 [cytosol] + H+ [cytosol] + Protoheme C34H30FeN4O4 [periplasm] + Phosphate [cytosol]. Protoheme transport via ABC system (periplasm) (EC 3.6.3.41), encoded by ccmB [KPN_02080] and ccmA [KPN_02081] and ccmC [KPN_02079].
- H+ [periplasm] + L-Phenylalanine [periplasm] <=> H+ [cytosol] + L-Phenylalanine [cytosol]. L-phenylalanine reversible transport via proton symport (periplasm), encoded by KPN_00537 or aroP [KPN_00116].
- Sodium [periplasm] + (R)-Pantothenate [periplasm] => Sodium [cytosol] + (R)-Pantothenate [cytosol]. Pantothenate sodium symporter (periplasm), encoded by panF [KPN_03667].
- Propanal [cytosol] <=> Propanal [periplasm]. Propanal transport via channel (periplasm), no gene assigned.
- Sodium [periplasm] + Propionate (n-C3:0) [periplasm] => Sodium [cytosol] + Propionate (n-C3:0) [cytosol]. Na+/Propionate symporter (periplasm), encoded by putP [KPN_01042].
- H+ [periplasm] + Phenylpropanoate [periplasm] <=> H+ [cytosol] + Phenylpropanoate [cytosol]. 3-phenylpropionate transport via proton symport, reversible (periplasm), encoded by hcaT [KPN_02870].
- ATP C10H12N5O13P3 [cytosol] + H2O [cytosol] + L-Prolinylglycine [periplasm] => ADP C10H12N5O10P2 [cytosol] + H+ [cytosol] + Phosphate [cytosol] + L-Prolinylglycine [cytosol]. L-Prolinylglycine (Pro-Gly) transport via ABC system (periplasm), encoded by dppD [KPN_03896] and dppF [KPN_03895] and dppA [KPN_03899] and dppB [KPN_03898] and dppC [KPN_03897].
- ATP C10H12N5O13P3 [cytosol] + H2O [cytosol] + L-Proline [periplasm] => ADP C10H12N5O10P2 [cytosol] + H+ [cytosol] + Phosphate [cytosol] + L-Proline [cytosol]. L-proline transport via ABC system (periplasm), encoded by proW [KPN_03009] and proV [KPN_03008] and proX [KPN_03010].
- H+ [periplasm] + L-Proline [periplasm] <=> H+ [cytosol] + L-Proline [cytosol]. L-proline reversible transport via proton symport (periplasm), encoded by proP [KPN_04503].
- Sodium [periplasm] + L-Proline [periplasm] => Sodium [cytosol] + L-Proline [cytosol]. Na+/Proline-L symporter (periplasm), encoded by putP [KPN_01042].
- ATP C10H12N5O13P3 [cytosol] + H2O [cytosol] + Putrescine [periplasm] => ADP C10H12N5O10P2 [cytosol] + H+ [cytosol] + Phosphate [cytosol] + Putrescine [cytosol]. Putrescine transport via ABC system (periplasm) (EC 3.6.3.31), encoded by (potH [KPN_00887] and potG [KPN_00886] and potI [KPN_00888] and potF [KPN_00885]) or (ydcT [KPN_01927] and ydcV [KPN_01925] and ydcS [KPN_01928] and ydcU [KPN_01926]) or (potA [KPN_01132] and potC [KPN_01130] and potB [KPN_01131] and potD [KPN_01129]).
- H+ [periplasm] + Putrescine [periplasm] => H+ [cytosol] + Putrescine [cytosol]. Putrescine transport in via proton symport, encoded by KPN_01022.
- ATP C10H12N5O13P3 [cytosol] + H2O [cytosol] + D-Ribose [periplasm] => ADP C10H12N5O10P2 [cytosol] + H+ [cytosol] + Phosphate [cytosol] + D-Ribose [cytosol]. D-ribose transport via ABC system (periplasm) (EC 3.6.3.17), encoded by (rbsD [KPN_04153] and rbsB [KPN_04156] and rbsA [KPN_04154] and rbsC [KPN_04155]) or (yjfF [KPN_04625] and ytfQ [KPN_04622] and ytfT [KPN_04624] and ytfR [KPN_04623]).
- H+ [periplasm] + L-Rhamnose [periplasm] => H+ [cytosol] + L-Rhamnose [cytosol]. L-rhamnose transport via proton symport (periplasm), encoded by rhaT [KPN_04216].
- Phosphoenolpyruvate [cytosol] + D-Sorbitol [periplasm] => Pyruvate [cytosol] + D-Sorbitol 6-phosphate [cytosol]. D-sorbitol transport via PEP:Pyr PTS (periplasm), encoded by srlA [KPN_03037] and srlE [KPN_03038] and ptsI [KPN_02763] and srlB [KPN_03039] and ptsH [KPN_02762].
- H+ [periplasm] + L-Serine [periplasm] <=> H+ [cytosol] + L-Serine [cytosol]. L-serine reversible transport via proton symport (periplasm), encoded by sdaC [KPN_03139] or tdcC [KPN_02294].
- Sodium [periplasm] + L-Serine [periplasm] => Sodium [cytosol] + L-Serine [cytosol]. L-serine via sodium symport (periplasm), encoded by ygjU [KPN_03517].
- H+ [periplasm] + Shikimate [periplasm] => H+ [cytosol] + Shikimate [cytosol]. Shikimate transport in via proton symport (periplasm), encoded by shiA [KPN_02458].
- ATP C10H12N5O13P3 [cytosol] + H2O [cytosol] + Spermidine [periplasm] => ADP C10H12N5O10P2 [cytosol] + H+ [cytosol] + Phosphate [cytosol] + Spermidine [cytosol]. Spermidine transport via ABC system (periplasm) (EC 3.6.3.31), encoded by (potA [KPN_01132] and potC [KPN_01130] and potB [KPN_01131] and potD [KPN_01129]) or (ydcT [KPN_01927] and ydcV [KPN_01925] and ydcS [KPN_01928] and ydcU [KPN_01926]).
- ATP C10H12N5O13P3 [cytosol] + H2O [cytosol] + Sulfoacetate [periplasm] => ADP C10H12N5O10P2 [cytosol] + H+ [cytosol] + Phosphate [cytosol] + Sulfoacetate [cytosol]. Sulfoacetate transport via ABC system (periplasm), encoded by ssuA [KPN_00972] and ssuC [KPN_00970] and ssuB [KPN_00969].
- ATP C10H12N5O13P3 [cytosol] + H2O [cytosol] + Taurine C2H7NO3S [periplasm] => ADP C10H12N5O10P2 [cytosol] + H+ [cytosol] + Phosphate [cytosol] + Taurine C2H7NO3S [cytosol]. Taurine transport via ABC system (periplasm) (EC 3.6.3.36), encoded by tauB [KPN_00312] and tauA [KPN_00311] and tauC [KPN_00313].
- Protein disulfide isomerase II (oxidized) [periplasm] + Fused thiol:disulfide interchange protein (reduced) [cytosol] => Protein disulfide isomerase II (reduced) [periplasm] + Fused thiol:disulfide interchange protein (oxidized) [cytosol]. Thiol:disulfide reductase (DsbC), encoded by dsbD [KPN_04526] and dsbC [KPN_03321].
- Fused thiol:disulfide interchange protein (reduced) [cytosol] + Periplasmic disulfide isomerase/thiol-disulphide oxidase (oxidized) [periplasm] => Fused thiol:disulfide interchange protein (oxidized) [cytosol] + Periplasmic disulfide isomerase/thiol-disulphide oxidase (reduced) [periplasm]. Thiol:disulfide reductase (DsbG), encoded by dsbD [KPN_04526] and dsbG [KPN_00649].
- H+ [periplasm] + Thymidine C10H14N2O5 [periplasm] => H+ [cytosol] + Thymidine C10H14N2O5 [cytosol]. Thymidine transport in via proton symport (periplasm), encoded by nupC [KPN_02744] or nupG [KPN_03396].
- ATP C10H12N5O13P3 [cytosol] + H2O [cytosol] + Thiamin [periplasm] => ADP C10H12N5O10P2 [cytosol] + H+ [cytosol] + Phosphate [cytosol] + Thiamin [cytosol]. Thiamine transport via ABC system (periplasm), encoded by tbpA [KPN_00067] and yabJ [KPN_00065] and thiP [KPN_00066].
- H+ [periplasm] + L-Tryptophan [periplasm] <=> H+ [cytosol] + L-Tryptophan [cytosol]. L-tryptophan reversible transport via proton symport (periplasm), encoded by mtr [KPN_03569] or aroP [KPN_00116].
- H+ [periplasm] + L-Tyrosine [periplasm] <=> H+ [cytosol] + L-Tyrosine [cytosol]. L-tyrosine reversible transport via proton symport (periplasm), encoded by KPN_00537 or aroP [KPN_00116] or tyrP [KPN_02404].
- H+ [periplasm] + Uracil [periplasm] => H+ [cytosol] + Uracil [cytosol]. Uracil transport in via proton symport (periplasm), encoded by uraA [KPN_02820].
- H+ [periplasm] + Uracil [periplasm] <=> H+ [cytosol] + Uracil [cytosol]. Uracil transport in via proton symport (periplasm), encoded by ycdG [KPN_01032].
- Urea CH4N2O [periplasm] <=> Urea CH4N2O [cytosol]. Urea transport via facilitate diffusion (periplasm), encoded by glpF [KPN_03485] or glpF [KPN_04010].
- H+ [periplasm] + Uridine [periplasm] => H+ [cytosol] + Uridine [cytosol]. Uridine transport in via proton symport (periplasm), encoded by nupG [KPN_03396] or nupC [KPN_02744].
- H+ [periplasm] + L-Valine [periplasm] <=> H+ [cytosol] + L-Valine [cytosol]. L-valine reversible transport via proton symport (periplasm), encoded by brnQ [KPN_00342].
- H+ [periplasm] + Xanthine [periplasm] => H+ [cytosol] + Xanthine [cytosol]. Xanthine transport in via proton symport (periplasm), encoded by yicE [KPN_04013].
- ATP C10H12N5O13P3 [cytosol] + H2O [cytosol] + D-Xylose [periplasm] => ADP C10H12N5O10P2 [cytosol] + H+ [cytosol] + Phosphate [cytosol] + D-Xylose [cytosol]. D-xylose transport via ABC system (periplasm), encoded by xylH [KPN_03932] and xylG [KPN_03931] and xylF [KPN_03930].
- H+ [periplasm] + D-Xylose [periplasm] => H+ [cytosol] + D-Xylose [cytosol]. D-xylose transport in via proton symport (periplasm), encoded by KPN_02872.
- H+ [periplasm] + Melibiose C12H22O11 [periplasm] => H+ [cytosol] + Melibiose C12H22O11 [cytosol]. Melibiose transport in via symport (periplasm), encoded by melB [KPN_04506].
- H+ [periplasm] + Melibiose C12H22O11 [cytosol] => H+ [cytosol] + Melibiose C12H22O11 [periplasm]. Melibiose transport in via antiport (periplasm), encoded by sotB [KPN_01628].
- 2 H+ [periplasm] + Succinate [periplasm] => 2 H+ [cytosol] + Succinate [cytosol]. Succinate transport via proton symport (2 H) (periplasm), encoded by dctA [KPN_03878].
- Fumarate [periplasm] + Succinate [cytosol] <=> Fumarate [cytosol] + Succinate [periplasm]. Succinate:fumarate antiporter (periplasm), encoded by dcuA [KPN_04528] or dcuC [KPN_00654] or dcuB [KPN_04367].
- 3 H+ [periplasm] + Succinate [periplasm] => 3 H+ [cytosol] + Succinate [cytosol]. Succintate transport via proton symport (3 H) (periplasm), encoded by dcuA [KPN_04528] or dcuB [KPN_04367].
- Succinate [cytosol] + L-tartrate [periplasm] <=> Succinate [periplasm] + L-tartrate [cytosol]. Tartrate/succinate antiporter (periplasm), encoded by KPN_01547.
- H+ [periplasm] + L-Threonine [cytosol] => H+ [cytosol] + L-Threonine [periplasm]. L-threonine efflux transport via proton antiport (periplasm), encoded by ybiF [KPN_00842] or rhtC [KPN_04318].
- H+ [periplasm] + L-Threonine [periplasm] <=> H+ [cytosol] + L-Threonine [cytosol]. L-threonine reversible transport via proton symport (periplasm), encoded by tdcC [KPN_02294].
- Sodium [periplasm] + L-Threonine [periplasm] => Sodium [cytosol] + L-Threonine [cytosol]. L-threonine  via sodium symport (periplasm), encoded by ygjU [KPN_03517].